cleanWorkspace (franciscozorrilla/Chalmers-iGEM2018): Monobactam biosynthesis
Organism: an organism or community that the file does not name
3 reactions and 3 genes.

- ATP + L-aspartate => 4-phospho-L-aspartate + ADP in the system. aspartate kinase (EC 2.7.2.4), encoded by KQC44364.1. Included by getModelFromHomology
- 4-phospho-L-aspartate + H+ + NADPH => L-aspartate 4-semialdehyde + NADP(+) + phosphate in the system. aspartate-semialdehyde dehydrogenase (EC 1.2.1.11), encoded by KQC44820.1. Included by getModelFromHomology
- ATP + H+ + sulphate => 5'-adenylyl sulfate + diphosphate in the system. sulfate adenylyltransferase (EC 2.7.7.4), encoded by KQC42964.1. Included by getModelFromHomology